Pathway: Flagellar assembly - Aliarcobacter butzleri ED-1
KEGG pathway abt02040
Organism: Aliarcobacter butzleri ED-1 (Prokaryotes > Bacteria > Campylobacterota > Aliarcobacter)
The steps and any description are KEGG's general ones. This genome's genes are matched to them by orthology.
Class: Cellular Processes > Cell motility

Genes
* ABED_1755: flagellar hook-basal body protein FliE [K02408]
* ABED_1772: flagellar M-ring protein FliF [K02409]
* ABED_1771: flagellar motor switch protein G [K02410]
* ABED_1770: flagellar assembly protein FliH [K02411]
* ABED_1749: flagellum-specific ATP synthase [K02412; EC 7.4.2.8]
* ABED_0191: flagellar basal body-associated protein [K02415]
* ABED_0185: flagellar motor switch protein FliM [K02416]
* ABED_1762: flagellar motor switch protein FliY [K02417]
* ABED_1769: flagellar motor switch protein FliN [K02417]
* ABED_0941: flagellar biosynthesis protein FliP [K02419]
* ABED_0188: flagellar basal body protein FliQ [K02420]
* ABED_1752: flagellar biosynthetic protein FliR [K02421]
* ABED_1747: flagellar biosynthesis protein FlhA [K02400]
* ABED_1751: flagellar biosynthetic protein FlhB [K02401]
* ABED_1773: flagellar basal body rod protein FlgB [K02387]
* ABED_1754: flagellar basal body rod protein FlgC [K02388]
* ABED_1768: flagellar hook assembly protein FlgD [K02389]
* ABED_1766: flagellar hook protein FlgE [K02390]
* ABED_1767: flagellar hook protein FlgE [K02390]
* ABED_1774: flagellar distal rod protein FlgG [K02391]
* ABED_1777: flagellar distal rod protein FlgG [K02392]
* ABED_0193: flagellar basal body L-ring protein FlgH [K02393]
* ABED_0186: flagellar P-ring protein FlgI [K02394]
* ABED_1761: conserved hypothetical protein [K02395]
* ABED_0194: flagellar hook-associated protein FlgK [K02396]
* ABED_1748: flagellar hook-associated protein FlgL [K02397]
* ABED_1057: conserved hypothetical protein [K02406]
* ABED_2064: flagellin [K02406]
* ABED_2065: flagellin [K02406]
* ABED_0195: flagellar hook-associated protein 2 [K02407]
* ABED_0196: flagellar protein FliS [K02422]
* ABED_0375: flagellar motor protein MotA [K02556]
* ABED_0374: flagellar motor protein MotB [K02557]
* ABED_0957: RNA polymerase sigma factor RpoD [K03086]
